Pantothenate and CoA biosynthesis in Borrelia afzelii HLJ01
Subsystem of Path2Models BMID000000142692, a genome-scale metabolic model of Borrelia afzelii HLJ01. It holds 10 reactions and 5 genes.
The model assigns no subsystems; reactions are grouped by the KEGG pathway of their KEGG reaction, so a group may be only a fragment of its pathway. Arrows are two-way because the pipeline did not curate directions.

- H(+) + CoA + ADP <=> ATP + 3'-dephospho-CoA(2-) in the intracellular. ATP:dephospho-CoA 3'-phosphotransferase (EC 2.7.1.24), encoded by BafHLJ01_0596. KEGG R00130.
- H(+) + ATP + D-pantetheine 4'-phosphate <=> diphosphate(3-) + 3'-dephospho-CoA(2-) in the intracellular. ATP:pantetheine-4'-phosphate adenylyltransferase (EC 2.7.7.3), encoded by BafHLJ01_0771. KEGG R03035.
- H2O + 3'-dephospho-CoA(2-) <=> 2 H(+) + AMP + D-pantetheine 4'-phosphate in the intracellular. Dephospho-CoA nucleotidohydrolase (EC 3.6.1.9), encoded by BafHLJ01_0771. KEGG R03036.
- H(+) + D-pantetheine 4'-phosphate + ADP <=> pantetheine + ATP in the intracellular. ATP:pantothenate 4'-phosphotransferase (EC 2.7.1.33, 2.7.1.34), encoded by BafHLJ01_0572. KEGG R02971.
- H(+) + N-[(R)-4-phosphonatopantothenoyl]-L-cysteinate <=> CO(2) + D-pantetheine 4'-phosphate in the intracellular. N-[(R)-4'-Phosphopantothenoyl]-L-cysteine carboxy-lyase (EC 4.1.1.36), encoded by BafHLJ01_0897. KEGG R03269.
- H(+) + diphosphate(3-) + AMP + N-[(R)-4-phosphonatopantothenoyl]-L-cysteinate <=> ATP + (R)-4'-phosphopantothenate + L-cysteine zwitterion in the intracellular. (R)-4'-Phosphopantothenate:L-cysteine ligase (EC 6.3.2.5), encoded by BafHLJ01_0897. KEGG R04230.
- (R)-4'-phosphopantothenate + L-cysteine zwitterion + CTP(3-) <=> H(+) + diphosphate(3-) + CMP + N-[(R)-4-phosphonatopantothenoyl]-L-cysteinate in the intracellular. (R)-4'-Phosphopantothenate:L-cysteine ligase (EC 6.3.2.5), encoded by BafHLJ01_0897. KEGG R04231.
- H(+) + N-[(R)-4-phosphonatopantothenoyl]-L-cysteinate + ADP <=> ATP + N-[(R)-pantothenoyl]-L-cysteinate in the intracellular. ATP:pantothenate 4'-phosphotransferase (EC 2.7.1.33), encoded by BafHLJ01_0572. KEGG R04391.
- H(+) + (R)-4'-phosphopantothenate + ADP <=> ATP + (R)-pantothenate in the intracellular. ATP:pantothenate 4'-phosphotransferase (EC 2.7.1.33), encoded by BafHLJ01_0572. KEGG R03018.
- CoA + apo-[acyl-carrier protein] <=> adenosine 3',5'-bisphosphate + holo-[acyl-carrier protein] in the intracellular. CoA:apo-[acyl-carrier-protein] pantetheinephosphotransferase (EC 2.7.8.-, 2.7.8.7), encoded by BafHLJ01_0011. KEGG R01625.